One subsystem of SRR9221915.asm1 (Gibbons-Lab/2021_microbiome_course_data), a genome-scale metabolic model of an organism or community that the file does not name: 10 reactions and 6 genes.
The model file names no subsystems; reactions are grouped by the subsystem or pathway that their identifiers have in BiGG, VMH, KEGG or MetaCyc, so a group may be only a fragment of its pathway.

1. N-Acetylneuraminate pyruvate-lyase, EC 2.5.1.56
   N-Acetyl-D-mannosamine + H2O + Phosphoenolpyruvate <-> N-Acetylneuraminate + Phosphate  (cytosol)
   Genes: k141_54_580
   Rhea 19273, 19274; KEGG R01804; MetaNetX MNXR95297

2. Murein D,D-carboxypeptidase (murein5p3p) (periplasm), EC 3.4.16.4
   H2O + Two linked disacharide pentapeptide and tripeptide murein units (uncrosslinked, middle of chain) -> D-Alanine + Two linked disacharide tetrapeptide and tripeptide murein units (uncrosslinked, middle of chain)  (periplasm)
   MetaNetX MNXR143209

3. Murein polymerizing transglycosylase
   2 Undecaprenyl-diphospho-N-acetylmuramoyl-(N-acetylglucosamine)-L-ala-D-glu-meso-2,6-diaminopimeloyl-D-ala-D-ala [cytosol] -> 2 H+ [cytosol] + Two linked disacharide pentapeptide murein units (uncrosslinked, middle of chain) [periplasm] + 2 Undecaprenyl diphosphate [cytosol]
   Genes: k141_14_38 or k141_25_15 or k141_39_108 or k141_39_109 or (k141_14_38 and k141_25_15) or (k141_14_38 and k141_39_108)
   MetaNetX MNXR143249

4. Murein crosslinking transpeptidase 1A:(A2pm->D-ala) (periplasm)
   Two linked disacharide pentapeptide murein units (uncrosslinked, middle of chain) -> D-Alanine + Two disacharide linked murein units, pentapeptide crosslinked tetrapeptide (A2pm->D-ala) (middle of chain)  (periplasm)
   Genes: k141_14_38 or k141_25_14 or (k141_14_38 and k141_25_14)
   MetaNetX MNXR101426

5. Murein L,D-carboxypeptidase (murein5px4p) (periplasm), EC 3.4.17.13
   H2O + Two disacharide linked murein units, pentapeptide crosslinked tetrapeptide (A2pm->D-ala) (middle of chain) -> D-Alanyl-D-alanine + Two disacharide linked murein units, tripeptide crosslinked tetrapeptide (A2pm->D-ala) (middle of chain)  (periplasm)
   MetaNetX MNXR143237

6. Murein crosslinking transpeptidase 1B:(A2pm->A2pm) (periplasm)
   Two linked disacharide pentapeptide murein units (uncrosslinked, middle of chain) -> D-Alanyl-D-alanine + Two disacharide linked murein units, pentapeptide corsslinked tripeptide (A2pm->A2pm) (middle of chain)  (periplasm)
   Genes: k141_14_38 or k141_25_14
   MetaNetX MNXR143204

7. Murein L,D-carboxypeptidase (murein5px3p) (periplasm), EC 3.4.17.13
   H2O + Two disacharide linked murein units, pentapeptide corsslinked tripeptide (A2pm->A2pm) (middle of chain) -> D-Alanyl-D-alanine + Two disacharide linked murein units, tripeptide crosslinked tripeptide (A2pm->A2pm) (middle of chain)  (periplasm)
   MetaNetX MNXR143241

8. Murein polymerizing transglycosylase 2 (three linked units)
   Two linked disacharide pentapeptide murein units (uncrosslinked, middle of chain) [periplasm] + Undecaprenyl-diphospho-N-acetylmuramoyl-(N-acetylglucosamine)-L-ala-D-glu-meso-2,6-diaminopimeloyl-D-ala-D-ala [cytosol] -> H+ [cytosol] + Three linked disacharide pentapeptide murein units (uncrosslinked, middle of chain) [periplasm] + Undecaprenyl diphosphate [cytosol]
   Genes: k141_14_38 or k141_25_15 or k141_39_108 or (k141_14_38 and k141_25_15) or (k141_14_38 and k141_39_108)
   MetaNetX MNXR143250

9. Murein crosslinking transpeptidase 1A:(A2pm->D-ala) (periplasm)
   Three linked disacharide pentapeptide murein units (uncrosslinked, middle of chain) -> 2 D-Alanine + Three disacharide linked murein units (pentapeptide crosslinked tetrapeptide (A2pm->D-ala) tetrapeptide corsslinked tetrapeptide (A2pm->D-ala)) (middle of chain)  (periplasm)
   Genes: k141_14_38 or k141_25_14 or (k141_14_38 and k141_25_14)
   MetaNetX MNXR143205

10. Murein D,D-carboxypeptidase (murein5px4px4p) (periplasm), EC 3.4.16.4
   H2O + Three disacharide linked murein units (pentapeptide crosslinked tetrapeptide (A2pm->D-ala) tetrapeptide corsslinked tetrapeptide (A2pm->D-ala)) (middle of chain) -> D-Alanine + Three disacharide linked murein units (tetrapeptide crosslinked tetrapeptide (A2pm->D-ala) & tetrapeptide corsslinked tetrapeptide (A2pm->D-ala)) (middle of chain)  (periplasm)
   MetaNetX MNXR143207

Subsystem: Murein Biosynthesis